# Cardiolipin Biosynthesis CL(22:6(4Z,7Z,10Z,13Z,16Z,19Z)/18:1(9Z)/22:6(4Z,7Z,10Z,13Z,16Z,19Z)/18:2(9Z,12Z)) (SMP0095661, PW096682)

Organism: Rattus norvegicus
Category: Metabolic

## Description
Cardiolipin (CL) is an important component of the inner mitochondrial membrane where it constitutes about 20% of the total lipid composition. It is essential for the optimal function of numerous enzymes that are involved in mitochondrial energy metabolism (Wikipedia). Cardiolipin biosynthesis occurs mainly in the mitochondria, but there also exists an alternative synthesis route for CDP-diacylglycerol that takes place in the endoplasmic reticulum. This second route may supplement this pathway. All membrane-localized enzymes are coloured dark green in the image. First, dihydroxyacetone phosphate (or glycerone phosphate) from glycolysis is used by the cytosolic enzyme glycerol-3-phosphate dehydrogenase [NAD(+)] to synthesize sn-glycerol 3-phosphate. Second, the mitochondrial outer membrane enzyme glycerol-3-phosphate acyltransferase esterifies an acyl-group to the sn-1 position of sn-glycerol 3-phosphate to form 1-acyl-sn-glycerol 3-phosphate (lysophosphatidic acid or LPA). Third, the enzyme 1-acyl-sn-glycerol-3-phosphate acyltransferase converts LPA into phosphatidic acid (PA or 1,2-diacyl-sn-glycerol 3-phosphate) by esterifying an acyl-group to the sn-2 position of the glycerol backbone. PA is then transferred to the inner mitochondrial membrane to continue cardiolipin synthesis. Fourth, magnesium-dependent phosphatidate cytidylyltransferase catalyzes the conversion of PA into CDP-diacylglycerol. Fifth, CDP-diacylglycerol--glycerol-3-phosphate 3-phosphatidyltransferase synthesizes phosphatidylglycerophosphate (PGP). Sixth, phosphatidylglycerophosphatase and protein-tyrosine phosphatase dephosphorylates PGP to form phosphatidylglycerol (PG). Last, cardiolipin synthase catalyzes the synthesis of cardiolipin by transferring a phosphatidyl group from a second CDP-diacylglycerol to PG. It requires a divalent metal cation cofactor.

## Proteins
Phosphatidate cytidylyltransferase (Cds2, G3V8W2); Phosphatidylglycerophosphatase and protein-tyrosine phosphatase 1 (Ptpmt1, G3V7B6); CDP-diacylglycerol--glycerol-3-phosphate 3-phosphatidyltransferase (Pgs1, D4A5W8); Cardiolipin synthase (CMP-forming) (Crls1, Q5U2V5); Glycerol-3-phosphate dehydrogenase [NAD(+)] (Gpd1l, D3ZAP9); Glycerol-3-phosphate acyltransferase 2, mitochondrial (Gpat2, D3ZI76); 1-acylglycerol-3-phosphate O-acyltransferase 1

## Metabolites
CDP-DG(22:6(4Z,7Z,10Z,13Z,16Z,19Z)/18:1(9Z)); CDP-DG(22:6(4Z,7Z,10Z,13Z,16Z,19Z)/18:2(9Z,12Z)); CL(22:6(4Z,7Z,10Z,13Z,16Z,19Z)/18:1(9Z)/22:6(4Z,7Z,10Z,13Z,16Z,19Z)/18:2(9Z,12Z)); Coenzyme A; Cytidine monophosphate; Cytidine triphosphate; Dihydroxyacetone phosphate; Docosahexaenoyl-CoA; Glycerol 3-phosphate; Hydrogen Ion; LPA(22:6(4Z,7Z,10Z,13Z,16Z,19Z)/0:0); NAD; NADH; Oleoyl-CoA; PA(22:6(4Z,7Z,10Z,13Z,16Z,19Z)/18:1(9Z)); PG(22:6(4Z,7Z,10Z,13Z,16Z,19Z)/18:1(9Z)); PGP(22:6(4Z,7Z,10Z,13Z,16Z,19Z)/18:1(9Z)); Phosphate; Pyrophosphate; Water

## Reactions and transport
1. NADH + Dihydroxyacetone phosphate + Hydrogen Ion => NAD + Glycerol 3-phosphate; enzyme: Glycerol-3-phosphate dehydrogenase [NAD(+)], cytoplasmic (Gpd1l)
2. Docosahexaenoyl-CoA + Glycerol 3-phosphate => Coenzyme A + LPA(22:6(4Z,7Z,10Z,13Z,16Z,19Z)/0:0); enzyme: Glycerol-3-phosphate acyltransferase 2, mitochondrial (Gpat2)
3. Oleoyl-CoA + LPA(22:6(4Z,7Z,10Z,13Z,16Z,19Z)/0:0) => Coenzyme A + PA(22:6(4Z,7Z,10Z,13Z,16Z,19Z)/18:1(9Z)); enzyme: 1-acylglycerol-3-phosphate O-acyltransferase 1
4. Transport: PA(22:6(4Z,7Z,10Z,13Z,16Z,19Z)/18:1(9Z)) [Mitochondrial Outer Membrane] => PA(22:6(4Z,7Z,10Z,13Z,16Z,19Z)/18:1(9Z)) [Mitochondrial Inner Membrane]
5. Cytidine triphosphate + PA(22:6(4Z,7Z,10Z,13Z,16Z,19Z)/18:1(9Z)) => CDP-DG(22:6(4Z,7Z,10Z,13Z,16Z,19Z)/18:1(9Z)) + Pyrophosphate; enzyme: Phosphatidate cytidylyltransferase (Cds2); EC 2.7.7.41
6. CDP-DG(22:6(4Z,7Z,10Z,13Z,16Z,19Z)/18:1(9Z)) + Glycerol 3-phosphate => Cytidine monophosphate + PGP(22:6(4Z,7Z,10Z,13Z,16Z,19Z)/18:1(9Z)); enzyme: CDP-diacylglycerol--glycerol-3-phosphate 3-phosphatidyltransferase (Pgs1); EC 2.7.8.5
7. Water + PGP(22:6(4Z,7Z,10Z,13Z,16Z,19Z)/18:1(9Z)) => PG(22:6(4Z,7Z,10Z,13Z,16Z,19Z)/18:1(9Z)) + Phosphate; enzyme: Phosphatidylglycerophosphatase and protein-tyrosine phosphatase 1 (Ptpmt1)
8. CDP-DG(22:6(4Z,7Z,10Z,13Z,16Z,19Z)/18:2(9Z,12Z)) + PG(22:6(4Z,7Z,10Z,13Z,16Z,19Z)/18:1(9Z)) => Cytidine monophosphate + CL(22:6(4Z,7Z,10Z,13Z,16Z,19Z)/18:1(9Z)/22:6(4Z,7Z,10Z,13Z,16Z,19Z)/18:2(9Z,12Z)); enzyme: Cardiolipin synthase (CMP-forming) (Crls1)

## Linked pathways
Glycolysis via Dihydroxyacetone phosphate